Lipids in an organism or community that the file does not name
Subsystem of SRR9222208.asm1 (Gibbons-Lab/2021_microbiome_course_data), a genome-scale metabolic model of an organism or community that the file does not name. It holds 3 reactions and 5 genes.
The model file names no subsystems; reactions are grouped by the subsystem or pathway that their identifiers have in BiGG, VMH, KEGG or MetaCyc, so a group may be only a fragment of its pathway.

- 2-Methylprop-2-enoyl-CoA + H2O + H+ <-> S 3 Hydroxyisobutyryl CoA C25H38N7O18P3S in the cytosol. Enoyl CoA hydratase  bacterial (EC 4.2.1.17), no gene assigned.
- 3-Hydroxy-2-methylpropanoate + NAD+ -> H+ + S Methylmalonate semialdehyde + NADH in the cytosol. 3 hydroxyacyl CoA dehydrogenase, no gene assigned.
- Acetyl-CoA + 17 H+ + 6 Malonyl CoA + 12 NADPH -> 6 CO2 + 7 CoA + 5 H2O + 12 NADP+ + Tetradecanoate (n-C14:0) in the cytosol. B-ketoacyl synthetase (n-C14:0) (EC 2.3.1.41), encoded by (k141_1216_131 and k141_1216_135 and k141_1216_136 and k141_1216_138) or (k141_1216_131 and k141_1216_135 and k141_1216_136 and k141_747_2).

Genes: k141_1216_131, k141_1216_135, k141_1216_136, k141_1216_138, k141_747_2